One subsystem of SRR9206407.asm1 (Gibbons-Lab/2021_microbiome_course_data), a genome-scale metabolic model of an organism or community that the file does not name: 5 reactions and 3 genes.
The model file names no subsystems; reactions are grouped by the subsystem or pathway that their identifiers have in BiGG, VMH, KEGG or MetaCyc, so a group may be only a fragment of its pathway.

- 4-Amino-5-hydroxymethyl-2-methylpyrimidine + CTP -> 4-Amino-2-methyl-5-phosphomethylpyrimidine + CDP + H+ in the cytosol. Hydroxymethylpyrimidine kinase (CTP), encoded by k141_29_51.
- 4-Amino-5-hydroxymethyl-2-methylpyrimidine + UTP -> 4-Amino-2-methyl-5-phosphomethylpyrimidine + H+ + UDP in the cytosol. Hydroxymethylpyrimidine kinase (UTP), encoded by k141_29_51.
- 4-Amino-5-hydroxymethyl-2-methylpyrimidine + GTP -> 4-Amino-2-methyl-5-phosphomethylpyrimidine + GDP + H+ in the cytosol. Hydroxymethylpyrimidine kinase (GTP), encoded by k141_29_51.
- FADH2 + H+ + 5,10-Methylenetetrahydrofolate -> 5-Methyltetrahydrofolate + FAD in the cytosol. 5,10-methylenetetrahydrofolate reductase (FADH2) (EC 1.7.99.5), encoded by k141_16_89.
- D-4'-Phosphopantothenate + CTP + L-Cysteine -> N-((R)-4-Phosphopantothenoyl)-L-cysteine + CDP + H+ + Phosphate in the cytosol. Phosphopantothenate-cysteine ligase (EC 6.3.2.5), encoded by k141_59_31.

Subsystem: Vitamins and Cofactor Biosynthesis